AGORA2 Mycobacterium abscessus M94: Alanine and aspartate metabolism
Organism: Mycobacterium abscessus M94
9 reactions and 15 genes.
Reactions are grouped by the subsystem they have in other AGORA2 strains.

reaction | equation | compartment | EC | gene rule | PMID
L-alanine dehydrogenase | L-alanine + H2O + NAD+ -> H+ + NADH + Ammonium + Pyruvate | cytoplasm | 1.4.1.1 | 1158135.4.4140.peg | -
ala-L[c]:3-oxopropanoate aminotransferase | 2-methyl-3-oxopropanoate + L-alanine <-> (S)-3-aminoisobutyric acid + Pyruvate | cytoplasm | 2.6.1.18 | S7W_RS15060 | -
Alanine Racemase | L-alanine <-> D-alanine | cytoplasm | 5.1.1.1 | 1158135.4.4953.peg | -
D-alanine--D-alanine ligase (EC 6.3.2.4) | 2 D-alanine + ATP -> ADP + D-Alanyl-D-alanine + H+ + phosphate | cytoplasm | 6.3.2.4 | - | -
Argininosuccinate Lyase | N(omega)-(L-Arginino)succinate <-> L-arginine + Fumarate | cytoplasm | 4.3.2.1 | 1158135.4.1002_25.peg or 1158135.4.2891_26.peg | -
Argininosuccinate Synthase | L-aspartate + ATP + L-citrulline -> AMP + N(omega)-(L-Arginino)succinate + H+ + Diphosphate | cytoplasm | 6.3.4.5 | 1158135.4.2892_23.peg | -
Asparagine Synthase (Glutamine-Hydrolysing) | L-aspartate + ATP + L-glutamine + H2O -> AMP + L-asparagine + L-glutamate + H+ + Diphosphate | cytoplasm | 6.3.5.4 | 1158135.4.4683_11.peg | -
L-Asparagine Amidohydrolase / Cyanoamino Acid Metabolism / Nitrogen Metabolism Ec:3.5.1.1 Ec:3.5.1.38 | L-asparagine + H2O -> L-aspartate + Ammonium | cytoplasm | 3.5.1.38 | 1158135.4.1809_15.peg | -
Aspartate Transaminase | 2-Oxoglutarate + L-aspartate <-> L-glutamate + Oxaloacetate | cytoplasm | 2.6.1.1 | 1158135.4.2070.peg or 1158135.4.2471.peg or 1158135.4.334.peg or 1158135.4.3364.peg or 1158135.4.4699.peg or 1158135.4.648.peg or 1158135.4.680.peg | -

Genes: 1158135.4.4140.peg, 1158135.4.4953.peg, 1158135.4.1002_25.peg, 1158135.4.2891_26.peg, 1158135.4.2892_23.peg, 1158135.4.4683_11.peg, 1158135.4.2070.peg, 1158135.4.2471.peg, 1158135.4.334.peg, 1158135.4.3364.peg, 1158135.4.4699.peg, 1158135.4.648.peg, 1158135.4.680.peg, S7W_RS15060, 1158135.4.1809_15.peg